Cell wall biosynthesis in an organism or community that the file does not name
Subsystem of Peptostreptococcaceae_MAG_01_testmultiplegenomes (TheMEMOLab/SalmonMicrobialGenomeAtlas_SMGA), a genome-scale metabolic model of an organism or community that the file does not name. It holds 33 reactions and 20 genes.

1. N-Acetyl-D-glucosamine(anhydrous)N-Acetylmuramyl-tripeptide amidase (AGM3PA)
   N-Acetyl-D-glucosamine(anhydrous)N-Acetylmuramyl-tripeptide + H2O → L-alanine-D-glutamate-meso-2,6-diaminoheptanedioate + N-Acetyl-D-glucosamine(anhydrous)N-Acetylmuramic acid  (cytosol)
   Genes: Peptostreptococcaceae_MAG_01__testmultiplegenomes.RAST.CDS.473 or Peptostreptococcaceae_MAG_01__testmultiplegenomes.RAST.CDS.18 or Peptostreptococcaceae_MAG_01__testmultiplegenomes.RAST.CDS.987 or Peptostreptococcaceae_MAG_01__testmultiplegenomes.RAST.CDS.698 or Peptostreptococcaceae_MAG_01__testmultiplegenomes.RAST.CDS.1921 or Peptostreptococcaceae_MAG_01__testmultiplegenomes.RAST.CDS.2108 or Peptostreptococcaceae_MAG_01__testmultiplegenomes.RAST.CDS.932 or Peptostreptococcaceae_MAG_01__testmultiplegenomes.RAST.CDS.1546 or Peptostreptococcaceae_MAG_01__testmultiplegenomes.RAST.CDS.518 or Peptostreptococcaceae_MAG_01__testmultiplegenomes.RAST.CDS.34 or Peptostreptococcaceae_MAG_01__testmultiplegenomes.RAST.CDS.63

2. anhydrous-N-Acetylmuramyl-tripeptide amidase (AM3PA)
   1,6-anhydrous-N-Acetylmuramyl-tripeptide + H2O → L-alanine-D-glutamate-meso-2,6-diaminoheptanedioate + 1,6-anhydrous-N-Acetylmuramate  (cytosol)
   Genes: Peptostreptococcaceae_MAG_01__testmultiplegenomes.RAST.CDS.473 or Peptostreptococcaceae_MAG_01__testmultiplegenomes.RAST.CDS.18 or Peptostreptococcaceae_MAG_01__testmultiplegenomes.RAST.CDS.698 or Peptostreptococcaceae_MAG_01__testmultiplegenomes.RAST.CDS.987 or Peptostreptococcaceae_MAG_01__testmultiplegenomes.RAST.CDS.1921 or Peptostreptococcaceae_MAG_01__testmultiplegenomes.RAST.CDS.2108 or Peptostreptococcaceae_MAG_01__testmultiplegenomes.RAST.CDS.932 or Peptostreptococcaceae_MAG_01__testmultiplegenomes.RAST.CDS.1546 or Peptostreptococcaceae_MAG_01__testmultiplegenomes.RAST.CDS.518 or Peptostreptococcaceae_MAG_01__testmultiplegenomes.RAST.CDS.34 or Peptostreptococcaceae_MAG_01__testmultiplegenomes.RAST.CDS.63

3. anhydrous-N-Acetylmuramyl-tetrapeptide amidase (AM4PA)
   1,6-anhydrous-N-Acetylmuramyl-tetrapeptide + H2O → L-alanine-D-glutamate-meso-2,6-diaminoheptanedioate-D-alanine + 1,6-anhydrous-N-Acetylmuramate  (cytosol)
   Genes: Peptostreptococcaceae_MAG_01__testmultiplegenomes.RAST.CDS.698 or Peptostreptococcaceae_MAG_01__testmultiplegenomes.RAST.CDS.987 or Peptostreptococcaceae_MAG_01__testmultiplegenomes.RAST.CDS.18 or Peptostreptococcaceae_MAG_01__testmultiplegenomes.RAST.CDS.473 or Peptostreptococcaceae_MAG_01__testmultiplegenomes.RAST.CDS.2108 or Peptostreptococcaceae_MAG_01__testmultiplegenomes.RAST.CDS.1921 or Peptostreptococcaceae_MAG_01__testmultiplegenomes.RAST.CDS.932 or Peptostreptococcaceae_MAG_01__testmultiplegenomes.RAST.CDS.1546 or Peptostreptococcaceae_MAG_01__testmultiplegenomes.RAST.CDS.518 or Peptostreptococcaceae_MAG_01__testmultiplegenomes.RAST.CDS.34 or Peptostreptococcaceae_MAG_01__testmultiplegenomes.RAST.CDS.63

4. glucosamine-1-phosphate N-acetyltransferase (G1PACT), EC 2.3.1.157, 2.3.1.4
   Acetyl-CoA + D-Glucosamine 1-phosphate → N-Acetyl-D-glucosamine 1-phosphate + CoA + H+  (cytosol)
   Genes: Peptostreptococcaceae_MAG_01__testmultiplegenomes.RAST.CDS.1160 and Peptostreptococcaceae_MAG_01__testmultiplegenomes.RAST.CDS.1160

5. isoheptadecanoyl-UDP-glucosyltransferase (monoglucosyl) (IHDUDPMG)
   1,2-Diisoheptadecanoyl-sn-glycerol + UDPglucose ⇌ H+ + Monoglucosyl-1,2 diisoheptadecanoylglycerol + UDP  (cytosol)
   Genes: Peptostreptococcaceae_MAG_01__testmultiplegenomes.RAST.CDS.761

6. isoheptadecanoyl-UDP-glucosyltransferase (diglucosyl) (IHDUDPG)
   Monoglucosyl-1,2 diisoheptadecanoylglycerol + UDPglucose ⇌ Diglucosyl-1,2 diisoheptadecanoylglycerol + H+ + UDP  (cytosol)
   Genes: Peptostreptococcaceae_MAG_01__testmultiplegenomes.RAST.CDS.761

7. isopentadecanoyl-UDP-glucosyltransferase (monoglucosyl) (IPDUDPMG)
   1,2-Diisopentadecanoyl-sn-glycerol + UDPglucose ⇌ H+ + Monoglucosyl-1,2 diisopentadecanoylglycerol + UDP  (cytosol)
   Genes: Peptostreptococcaceae_MAG_01__testmultiplegenomes.RAST.CDS.761

8. isopentadecanoyl-UDP-glucosyltransferase (diglucosyl) (IPDUDPG)
   Monoglucosyl-1,2 diisopentadecanoylglycerol + UDPglucose ⇌ Diglucosyl-1,2 diisopentadecanoylglycerol + H+ + UDP  (cytosol)
   Genes: Peptostreptococcaceae_MAG_01__testmultiplegenomes.RAST.CDS.761

9. isotetradecanoyl-UDP-glucosyltransferase (monoglucosyl) (ITDUDPMG)
   1,2-Diisotetradecanoyl-sn-glycerol + UDPglucose ⇌ H+ + Monoglucosyl-1,2 diisotetradecanoylglycerol + UDP  (cytosol)
   Genes: Peptostreptococcaceae_MAG_01__testmultiplegenomes.RAST.CDS.761

10. isotetradecanoyl-UDP-glucosyltransferase (diglucosyl) (ITDUDPG)
   Monoglucosyl-1,2 diisotetradecanoylglycerol + UDPglucose ⇌ Diglucosyl-1,2 diisotetradecanoylglycerol + H+ + UDP  (cytosol)
   Genes: Peptostreptococcaceae_MAG_01__testmultiplegenomes.RAST.CDS.761

11. isohexadecanoyl-UDP-glucosyltransferase (monoglucosyl) (IXDUDPMG)
   1,2-Diisohexadecanoyl-sn-glycerol + UDPglucose ⇌ H+ + Monoglucosyl-1,2 diisohexadecanoylglycerol + UDP  (cytosol)
   Genes: Peptostreptococcaceae_MAG_01__testmultiplegenomes.RAST.CDS.761

12. isohexadecanoyl-UDP-glucosyltransferase (diglucosyl) (IXDUDPG)
   Monoglucosyl-1,2 diisohexadecanoylglycerol + UDPglucose ⇌ Diglucosyl-1,2 diisohexadecanoylglycerol + H+ + UDP  (cytosol)
   Genes: Peptostreptococcaceae_MAG_01__testmultiplegenomes.RAST.CDS.761

13. Myristoyl-UDP-glucosyltransferase monoglucosyl (MUDPMGT)
   1,2-Diacyl-sn-glycerol (ditetradecanoyl, n-C14:0) + UDPglucose ⇌ H+ + Monoglucosyl-1,2 dimyristoylglycerol + UDP  (cytosol)
   Genes: Peptostreptococcaceae_MAG_01__testmultiplegenomes.RAST.CDS.761

14. Myristoyl-UDP-glucosyltransferase diglucosyl (MUDPDGT)
   Monoglucosyl-1,2 dimyristoylglycerol + UDPglucose ⇌ Diglucosyl-1,2 dimyristoylglycerol + H+ + UDP  (cytosol)
   Genes: Peptostreptococcaceae_MAG_01__testmultiplegenomes.RAST.CDS.761

15. phosphoglucosamine mutase (PGAMT), EC 5.4.2.10
   D-Glucosamine 1-phosphate ⇌ D-Glucosamine 6-phosphate  (cytosol)
   Genes: Peptostreptococcaceae_MAG_01__testmultiplegenomes.RAST.CDS.1664

16. Palmitoyl-UDP-glucosyltransferase monoglucosyl (PUDPMGT)
   1,2-Diacyl-sn-glycerol (dihexadecanoyl, n-C16:0) + UDPglucose ⇌ H+ + Monoglucosyl-1,2 dipalmitoylglycerol + UDP  (cytosol)
   Genes: Peptostreptococcaceae_MAG_01__testmultiplegenomes.RAST.CDS.761

17. Palmitoyl-UDP-glucosyltransferase diglucosyl (PUDPDGT)
   Monoglucosyl-1,2 dipalmitoylglycerol + UDPglucose ⇌ Diglucosyl-1,2 dipalmitoylglycerol + H+ + UDP  (cytosol)
   Genes: Peptostreptococcaceae_MAG_01__testmultiplegenomes.RAST.CDS.761

18. Stearoyl-UDP-glucosyltransferase monoglucosyl (SUDPMGT)
   1,2-Diacyl-sn-glycerol (dioctadecanoyl, n-C18:0) + UDPglucose → H+ + Monoglucosyl-1,2 distearoylglycerol + UDP  (cytosol)
   Genes: Peptostreptococcaceae_MAG_01__testmultiplegenomes.RAST.CDS.761

19. Stearoyl-UDP-glucosyltransferase diglucosyl (SUDPDGT)
   Monoglucosyl-1,2 distearoylglycerol + UDPglucose → Diglucosyl-1,2 distearoylglycerol + H+ + UDP  (cytosol)
   Genes: Peptostreptococcaceae_MAG_01__testmultiplegenomes.RAST.CDS.761

20. DTDP-4-Dehydrorhamnose 3, 5-Epimerase (TDPDRE), EC 5.1.3.13
   dTDP-4-dehydro-6-deoxy-alpha-D-glucose(2-) → dTDP-4-dehydro-6-deoxy-L-mannose(2-)  (cytosol)

21. dTDP-6-deoxy-L-mannose:NADP+ 4-oxidoreductase (TDPDRR2)
   GDP-L-rhamnose + NADP+ ⇌ GDP-4-oxo-L-rhamnose + H+ + NADPH  (cytosol)
   Genes: Peptostreptococcaceae_MAG_01__testmultiplegenomes.RAST.CDS.2165

22. teichuronic acid n=45 unlinked GalNAc-GlcA repeated (TEICH45)
   45 UDP-N-acetyl-D-galactosamine(2-) + 45 UDP-D-glucuronate ⇌ 45 H+ + teichuronic acid (GlcA + GalNac, 45 repeating unit) + 45 UDP + 45 UMP  (cytosol)
   Genes: Peptostreptococcaceae_MAG_01__testmultiplegenomes.RAST.CDS.1368

23. UDP-N-acetylenolpyruvoylglucosamine reductase (UAPGR), EC 1.3.1.98
   H+ + NADPH + UDP-N-acetyl-3-O-(1-carboxyvinyl)-D-glucosamine → NADP+ + UDP-N-acetylmuramate  (cytosol)
   Genes: Peptostreptococcaceae_MAG_01__testmultiplegenomes.RAST.CDS.951

24. UDP-N-acetylmuramoyl-L-alanine synthetase (UAMAS), EC 6.3.2.8
   L-alanine + ATP + UDP-N-acetylmuramate → ADP + H+ + phosphate + UDP-N-acetylmuramoyl-L-alanine  (cytosol)
   Genes: Peptostreptococcaceae_MAG_01__testmultiplegenomes.RAST.CDS.1163

25. UDP-N-acetylmuramoyl-L-alanyl-D-glutamate synthetase (UAMAGS), EC 6.3.2.9
   ATP + D-Glutamate + UDP-N-acetylmuramoyl-L-alanine → ADP + H+ + phosphate + UDP-N-acetylmuramoyl-L-alanyl-D-glutamate  (cytosol)

26. UDP-N-acetylmuramoyl-L-alanyl-D-glutamyl-meso-2,6-diaminopimelate synthetase (UAAGDS), EC 6.3.2.13
   meso-2,6-Diaminoheptanedioate + ATP + UDP-N-acetylmuramoyl-L-alanyl-D-glutamate → ADP + H+ + phosphate + UDP-N-acetylmuramoyl-L-alanyl-D-gamma-glutamyl-meso-2,6-diaminopimelate  (cytosol)
   Genes: Peptostreptococcaceae_MAG_01__testmultiplegenomes.RAST.CDS.704

27. UDP-N-acetylmuramoyl-L-alanyl-D-glutamyl-meso-2,6-diaminopimeloyl-D-alanyl-D-alanine synthetase (UGMDDS), EC 6.3.2.10
   D-Alanyl-D-alanine + ATP + UDP-N-acetylmuramoyl-L-alanyl-D-gamma-glutamyl-meso-2,6-diaminopimelate → ADP + H+ + phosphate + UDP-N-acetylmuramoyl-L-alanyl-D-glutamyl-meso-2,6-diaminopimeloyl-D-alanyl-D-alanine  (cytosol)
   Genes: Peptostreptococcaceae_MAG_01__testmultiplegenomes.RAST.CDS.246

28. phospho-N-acetylmuramoyl-pentapeptide-transferase (meso-2,6-diaminopimelate) (PAPPT3), EC 2.7.8.13
   Undecaprenyl phosphate + UDP-N-acetylmuramoyl-L-alanyl-D-glutamyl-meso-2,6-diaminopimeloyl-D-alanyl-D-alanine → Undecaprenyl-diphospho-N-acetylmuramoyl-L-alanyl-D-glutamyl-meso-2,6-diaminopimeloyl-D-alanyl-D-alanine + UMP  (cytosol)

29. UDP-N-acetylglucosamine-N-acetylmuramyl-(pentapeptide)pyrophosphoryl-undecaprenol N-acetylglucosamine transferase (UAGPT3), EC 2.4.1.227
   UDP-N-acetyl-alpha-D-glucosamine(2-) + Undecaprenyl-diphospho-N-acetylmuramoyl-L-alanyl-D-glutamyl-meso-2,6-diaminopimeloyl-D-alanyl-D-alanine → H+ + Undecaprenyl-diphospho-N-acetylmuramoyl-(N-acetylglucosamine)-L-ala-D-glu-meso-2,6-diaminopimeloyl-D-ala-D-ala + UDP  (cytosol)

30. Peptidoglycan subunit synthesis (PEPGLY)
   Peptidoglycan polymer (n-1 subunits) + H+ + Undecaprenyl-diphospho-N-acetylmuramoyl-(N-acetylglucosamine)-L-ala-D-glu-meso-2,6-diaminopimeloyl-D-ala-D-ala → Peptidoglycan polymer (n subunits) + CO2 + Undecaprenyl diphosphate  (cytosol)

31. undecaprenyl-diphosphatase (UDCPDP)
   H2O + Undecaprenyl diphosphate → H+ + phosphate + Undecaprenyl phosphate  (cytosol)

32. Undecaprenyl diphosphate synthase (UDCPDPS), EC 2.5.1, 2.5.1.31, 2.5.1.
   Farnesyl diphosphate + 8 Isopentenyl diphosphate → 8 Diphosphate + Undecaprenyl diphosphate  (cytosol)

33. URFGTT, EC 2.1.1.163, 2.1.1.201
   2-Octaprenyl-6-methoxy-1,4-benzoquinone + S-Adenosyl-L-methionine → 2-Octaprenyl-3-methyl-6-methoxy-1,4-benzoquinone + S-Adenosyl-L-homocysteine + H+  (cytosol)